A KEGG organism pathway
Organism: Spirosoma sp. KCTC 42546 (Prokaryotes > Bacteria > Bacteroidota > Spirosoma)
The steps and any description are KEGG's general ones. This genome's genes are matched to them by orthology.
Only part of this genome's gene assignments is listed here.

## Reaction sequence 1 (genes listed for only part of it)
Step 1: Sulfate => Adenylyl sulfate. ATP + Sulfate <=> Diphosphate + Adenylyl sulfate (R00529, EC 2.7.7.4). Catalysed by sulfate adenylyltransferase subunit 1: EXU85_18190; sulfate adenylyltransferase subunit 2: cysD (EXU85_18185).
Step 2: Adenylyl sulfate => 3'-Phosphoadenylyl sulfate. Reaction R00509.
Step 3: 3'-Phosphoadenylyl sulfate => Sulfite. Thioredoxin + 3'-Phosphoadenylyl sulfate <=> Thioredoxin disulfide + Sulfite + Adenosine 3',5'-bisphosphate (R02021, EC 1.8.4.8). Catalysed by phosphoadenosine phosphosulfate reductase: EXU85_18175.
Step 4: Sulfite => Hydrogen sulfide. Hydrogen sulfide + 6 Oxidized ferredoxin + 3 H2O <=> Sulfite + 6 Reduced ferredoxin + 6 H+ (R00859, EC 1.8.7.1). Catalysed by sulfite reductase (ferredoxin): EXU85_16110.

## Further reactions
- Thiosulfate => Tetrathionate. 2 Thiosulfate + 2 Ferricytochrome c <=> Tetrathionate + 2 Ferrocytochrome c (R00029, EC 1.8.2.2). Catalysed by thiosulfate dehydrogenase: EXU85_32215.
- Thiosulfate => Sulfate. Thiosulfate + 5 H2O + 8 Ferricytochrome c <=> 2 Sulfate + 8 Ferrocytochrome c + 10 H+ (R10151). Catalysed by sulfane dehydrogenase subunit SoxC: soxC (EXU85_21760); S-disulfanyl-L-cysteine oxidoreductase SoxD: EXU85_21755.
- Hydrogen sulfide => L-Cysteine. O-Acetyl-L-serine + Hydrogen sulfide <=> L-Cysteine + Acetate (R00897, EC 2.5.1.47). Catalysed by cysteine synthase: cysK (EXU85_12565), EXU85_24360, EXU85_26085, EXU85_31050.

## Other genes on the map
- EXU85_24850: DoxX family protein [K16937; EC 1.8.5.2]

This pathway is Sulfur cycle - Spirosoma sp. KCTC 42546.
KEGG pathway spik01320
Class: Pathway map

Sulfur is one of the six most common chemical elements CHNOPS that constitute living organisms. This map shows a biogeochemical cycle of sulfur compounds and how different microorganisms are responsible for chemical transformations under different environments including atmospheric, hydrospheric and lithospheric environments. Details of chemical reactions and responsible enzymes are shown in map00920 for Sulfur metabolism. Here chemical transformations are represented by KEGG modules, including sulfur reduction from elemental sulfur to hydrogen sulfide by sulfur-reducing bacteria and archaea, sulfide oxidation from hydrogen sulfide to elemental sulfur by sulfur-oxidizing phototrophs, sulfur oxidataion from thiosulfate to sulfate by sulfur-oxidizing chemotrophs, dissimilatory sulfate reduction by sulfate-reducing bacteria and archaea, and assimilatory sulfate reduction by both prokaryotes and eukaryotes excluding animals.

## Modules complete in this genome
- Cysteine biosynthesis, serine => cysteine (M00021)
